One subsystem of KBase model GCF_001553955.1, a genome-scale metabolic model of Faucicola osloensis: 5 reactions and 4 genes.
The model file names no subsystems; reactions are grouped by the subsystem or pathway that their identifiers have in BiGG, VMH, KEGG or MetaCyc, so a group may be only a fragment of its pathway.

reaction | equation | compartment | EC | gene rule | PMID
ATP:4-amino-5-hydroxymethyl-2-methylpyrimidine 5-phosphotransferase | ATP + Toxopyrimidine <=> ADP + H+ + 4-Amino-5-phosphomethyl-2-methylpyrimidine | cytosol | 2.7.1.49 | AXE82_RS05115 | -
ATP:4-amino-2-methyl-5-phosphomethylpyrimidine phosphotransferase | ATP + H+ + 4-Amino-5-phosphomethyl-2-methylpyrimidine <=> ADP + 4-Amino-2-methyl-5-diphosphomethylpyrimidine | cytosol | 2.7.4.7 | AXE82_RS05115 | -
2-methyl-4-amino-5-hydroxymethylpyrimidine-diphosphate:4-methyl-5-(2-phosphoethyl)-thiazole 2-methyl-4-aminopyridine-5-methenyltransferase | 4-Methyl-5--2-phosphoethyl-thiazole + 4-Amino-2-methyl-5-diphosphomethylpyrimidine <=> PPi + Thiamine phosphate | cytosol | 2.5.1.3 | thiE [AXE82_RS01570] | -
ATP:thiamin-phosphate phosphotransferase | ATP + H+ + Thiamine phosphate <=> ADP + TPP | cytosol | 2.7.4.16 | thiL [AXE82_RS08265] | -
1-Deoxy-D-xylulose-5-phosphate pyruvate-lyase (carboxylating) | Pyruvate + H+ + Glyceraldehyde3-phosphate => CO2 + 1-deoxy-D-xylulose5-phosphate | cytosol | 2.2.1.7 | AXE82_RS04155 | -

Genes: thiE, AXE82_RS05115, AXE82_RS04155, thiL

Subsystem: Thiamine metabolism